1977873.0 (lanl/friendlyNets): Sulfur metabolism
Organism: Acinetobacter sp. ANC 3813
4 reactions and 5 genes.
The model file names no subsystems; reactions are grouped by the subsystem or pathway that their identifiers have in BiGG, VMH, KEGG or MetaCyc, so a group may be only a fragment of its pathway.

reaction | equation | compartment | EC | gene rule | PMID
thiosulfate:cyanide sulfurtranserase | HCN + H2S2O3 ⇌ Thiocyanate + H+ + Sulfite | cytosol | 2.8.1.1 | WP_086211618.1 | -
hydrogen-sulfide:NADP+ oxidoreductase | 3 H2O + 3 NADP + H2S ⇌ 3 NADPH + 3 H+ + Sulfite | cytosol | 1.8.1.2, 1.8.2.2 | WP_086212736.1 | -
adenosine 3',5'-bisphosphate,sulfite:oxidized-thioredoxin oxidoreductase (3'-phosphoadenosine-5'-phosphosulfate -forming) | 3-phosphoadenylylsulfate + trdrd → Adenosine 3-5-bisphosphate + H+ + Sulfite + trdox | cytosol | 1.8.4.8 | WP_086211435.1 or WP_086212802.1 | -
FMNH2-dependent monooxygenase (methanesulfonate) | methanesulfonate + O2 + FMNH2 → H2O + FMN + Formaldehyde + H+ + Sulfite | cytosol | 1.14.14.34 | WP_086214599.1 | -